Pathway: Valine, leucine and isoleucine biosynthesis - Neisseria meningitidis 053442 (serogroup C)
KEGG pathway nmn00290
Organism: Neisseria meningitidis 053442 (serogroup C) (Prokaryotes > Bacteria > Betaproteobacteria > Neisseria)
The steps and any description are KEGG's general ones. This genome's genes are matched to them by orthology.
Class: Metabolism > Amino acid metabolism

## Valine/isoleucine biosynthesis, pyruvate => valine / 2-oxobutanoate => isoleucine (module M00019, complete in this genome)
1. Pyruvate => (S)-2-Acetolactate. (S)-2-Acetolactate + CO2 <=> 2 Pyruvate (R00226, EC 2.2.1.6). Catalysed by acetolactate synthase I/II/III large subunit: ilvI (NMCC_1480); acetolactate synthase I/III small subunit: ilvH (NMCC_1479).
2. (S)-2-Acetolactate <=> 3-Hydroxy-3-methyl-2-oxobutanoic acid (R05071, EC 1.1.1.86). Catalysed by ketol-acid reductoisomerase: ilvC (NMCC_1477).
3. 3-Hydroxy-3-methyl-2-oxobutanoic acid <=> (R)-2,3-Dihydroxy-3-methylbutanoate. (R)-2,3-Dihydroxy-3-methylbutanoate + NADP+ <=> 3-Hydroxy-3-methyl-2-oxobutanoic acid + NADPH + H+ (R04440, EC 1.1.1.86). Catalysed by ketol-acid reductoisomerase: ilvC.
  Alternative to steps 2-3: (S)-2-Acetolactate => (R)-2,3-Dihydroxy-3-methylbutanoate. (R)-2,3-Dihydroxy-3-methylbutanoate + NADP+ <=> (S)-2-Acetolactate + NADPH + H+ (R04439, EC 1.1.1.86). Catalysed by ketol-acid reductoisomerase: ilvC.
4. (R)-2,3-Dihydroxy-3-methylbutanoate => 3-Methyl-2-oxobutanoic acid. (R)-2,3-Dihydroxy-3-methylbutanoate <=> 3-Methyl-2-oxobutanoic acid + H2O (R04441, EC 4.2.1.9). Catalysed by dihydroxy-acid dehydratase: ilvD (NMCC_1068).
5. 3-Methyl-2-oxobutanoic acid => L-Valine. L-Valine + 2-Oxoglutarate <=> 3-Methyl-2-oxobutanoic acid + L-Glutamate (R01214, EC 2.6.1.42). Catalysed by branched-chain amino acid aminotransferase: ilvE (NMCC_1806).
6. New starting compound: 2-Oxobutanoate => (S)-2-Aceto-2-hydroxybutanoate. Pyruvate + 2-Oxobutanoate <=> (S)-2-Aceto-2-hydroxybutanoate + CO2 (R08648, EC 2.2.1.6). Catalysed by acetolactate synthase I/II/III large subunit: ilvI; acetolactate synthase I/III small subunit: ilvH.
7. (S)-2-Aceto-2-hydroxybutanoate <=> (R)-3-Hydroxy-3-methyl-2-oxopentanoate (R05069, EC 1.1.1.86). Catalysed by ketol-acid reductoisomerase: ilvC.
8. (R)-3-Hydroxy-3-methyl-2-oxopentanoate <=> (R)-2,3-Dihydroxy-3-methylpentanoate. (R)-2,3-Dihydroxy-3-methylpentanoate + NADP+ <=> (R)-3-Hydroxy-3-methyl-2-oxopentanoate + NADPH + H+ (R05068, EC 1.1.1.86). Catalysed by ketol-acid reductoisomerase: ilvC.
9. (R)-2,3-Dihydroxy-3-methylpentanoate => (S)-3-Methyl-2-oxopentanoic acid. (R)-2,3-Dihydroxy-3-methylpentanoate <=> (S)-3-Methyl-2-oxopentanoic acid + H2O (R05070, EC 4.2.1.9). Catalysed by dihydroxy-acid dehydratase: ilvD.
10. (S)-3-Methyl-2-oxopentanoic acid => L-Isoleucine. L-Isoleucine + 2-Oxoglutarate <=> (S)-3-Methyl-2-oxopentanoic acid + L-Glutamate (R02199, EC 2.6.1.42). Catalysed by branched-chain amino acid aminotransferase: ilvE.

## Leucine biosynthesis, 2-oxoisovalerate => 2-oxoisocaproate (module M00432, complete in this genome)
1. 3-Methyl-2-oxobutanoic acid + Acetyl-CoA => alpha-Isopropylmalate. alpha-Isopropylmalate + CoA <=> Acetyl-CoA + 3-Methyl-2-oxobutanoic acid + H2O (R01213, EC 2.3.3.13). Catalysed by 2-isopropylmalate synthase: leuA (NMCC_0988).
2. alpha-Isopropylmalate <=> (2R,3S)-3-Isopropylmalate. alpha-Isopropylmalate <=> 2-Isopropylmaleate + H2O (R03968, EC 4.2.1.33). Catalysed by 3-isopropylmalate/(R)-2-methylmalate dehydratase large subunit: leuC (NMCC_1159); 3-isopropylmalate/(R)-2-methylmalate dehydratase small subunit: leuD (NMCC_1161). Then: (2R,3S)-3-Isopropylmalate <=> 2-Isopropylmaleate + H2O (R04001, EC 4.2.1.33). Catalysed by 3-isopropylmalate/(R)-2-methylmalate dehydratase large subunit: leuC; 3-isopropylmalate/(R)-2-methylmalate dehydratase small subunit: leuD.
3. (2R,3S)-3-Isopropylmalate => 4-Methyl-2-oxopentanoate. (2R,3S)-3-Isopropylmalate + NAD+ <=> (2S)-2-Isopropyl-3-oxosuccinate + NADH + H+ (R04426, EC 1.1.1.85). Catalysed by 3-isopropylmalate dehydrogenase: leuB (NMCC_1164). Then: 4-Methyl-2-oxopentanoate + CO2 <=> (2S)-2-Isopropyl-3-oxosuccinate (R01652). Non-enzymatic.

## Isoleucine biosynthesis, pyruvate => 2-oxobutanoate (module M00535, partly present)
1. Pyruvate => (R)-2-Methylmalate. Reaction R07399. No gene is listed for this step.
2. (R)-2-Methylmalate => 2-Methylmaleate. (R)-2-Methylmalate <=> 2-Methylmaleate + H2O (R03896, EC 4.2.1.35). Catalysed by 3-isopropylmalate/(R)-2-methylmalate dehydratase large subunit: leuC; 3-isopropylmalate/(R)-2-methylmalate dehydratase small subunit: leuD.
3. 2-Methylmaleate => D-erythro-3-Methylmalate. 2-Methylmaleate + H2O <=> D-erythro-3-Methylmalate (R03898, EC 4.2.1.35). Catalysed by 3-isopropylmalate/(R)-2-methylmalate dehydratase large subunit: leuC; 3-isopropylmalate/(R)-2-methylmalate dehydratase small subunit: leuD.
4. D-erythro-3-Methylmalate => 2-Oxobutanoate. 2-Oxobutanoate + CO2 + NADH + H+ <=> D-erythro-3-Methylmalate + NAD+ (R00994, EC 1.1.1.85). Catalysed by 3-isopropylmalate dehydrogenase: leuB.

## Further reactions
  L-Threonine => 2-Oxobutanoate. L-Threonine <=> 2-Oxobutanoate + Ammonia (R00996, EC 4.3.1.19). Catalysed by threonine dehydratase: ilvA (NMCC_0840).
  3-Methyl-2-oxobutanoic acid <=> L-Valine. L-Valine + Pyruvate <=> 3-Methyl-2-oxobutanoic acid + L-Alanine (R01215, EC 2.6.1.66). Catalysed by valine--pyruvate aminotransferase: avtA (NMCC_0402); alanine-synthesizing transaminase: NMCC_1385.
  L-Leucine <=> 4-Methyl-2-oxopentanoate. L-Leucine + 2-Oxoglutarate <=> 4-Methyl-2-oxopentanoate + L-Glutamate (R01090, EC 2.6.1.42). Catalysed by branched-chain amino acid aminotransferase: ilvE.

## Compounds on the reference map, across all species
Pyruvate; Acetyl-CoA; 2-Oxobutanoate; L-Leucine; 3-Methyl-2-oxobutanoic acid; L-Valine; L-Threonine; 4-Methyl-2-oxopentanoate; L-Isoleucine; (S)-3-Methyl-2-oxopentanoic acid; 2-Methylmaleate; alpha-Isopropylmalate; (R)-2-Methylmalate; 2-Isopropylmaleate; 3-Hydroxy-3-methyl-2-oxobutanoic acid; (2S)-2-Isopropyl-3-oxosuccinate; (R)-2,3-Dihydroxy-3-methylbutanoate; (2R,3S)-3-Isopropylmalate; (S)-2-Aceto-2-hydroxybutanoate; (R)-2,3-Dihydroxy-3-methylpentanoate; (S)-2-Acetolactate; D-erythro-3-Methylmalate; (R)-3-Hydroxy-3-methyl-2-oxopentanoate

## Modules complete in this genome
  Valine/isoleucine biosynthesis, pyruvate => valine / 2-oxobutanoate => isoleucine (M00019)
  Isoleucine biosynthesis, threonine => 2-oxobutanoate => isoleucine (M00570)
  Leucine biosynthesis, 2-oxoisovalerate => 2-oxoisocaproate (M00432)

## Related pathways
  Glycine, serine and threonine metabolism; Valine, leucine and isoleucine degradation; Pyruvate metabolism
